Vitamin B12 metabolism in Helicobacter pylori GAMchJs117Ai
Subsystem of AGORA2 Helicobacter pylori GAMchJs117Ai, a genome-scale metabolic model of Helicobacter pylori GAMchJs117Ai, version 2.01. It holds 10 reactions and 1 gene.
Reactions are grouped by the subsystem they have in other AGORA2 strains.

1. Cobinamide adenyltransferase, EC 2.5.1.17
   ATP + Cobinamide + proton ⇌ Adenosyl cobinamide + triphosphate(5-)  (cytoplasm)
   MetaNetX MNXR81868

2. Adenosyl cobinamide kinase, EC 2.7.1.156
   Adenosyl cobinamide + ATP → Adenosyl cobinamide phosphate + ADP + proton  (cytoplasm)
   MetaNetX MNXR81559

3. Adenosyl cobinamide phosphate guanyltransferase, EC 2.7.1.156
   Adenosyl cobinamide phosphate + GTP + proton → Adenosine-GDP-cobinamide + Diphosphate  (cytoplasm)
   MetaNetX MNXR356

4. Adenosylcobalamin 5-phosphate synthase, EC 3.1.3.73
   Adenosine-GDP-cobinamide + N1-(alpha-D-ribosyl)-5,6-dimethylbenzimidazole → Adenosylcobalamin + GMP + proton  (cytoplasm)
   MetaNetX MNXR81563

5. Oxygen Independent coproporphyrinogen-III oxidase, EC 1.3.99.22
   2 S-Adenosyl-L-methionine + Coproporphyrinogen III → 2 Carbon dioxide + 2 5-Deoxyadenosine + 2 L-methionine + Protoporphyrinogen IX  (cytoplasm)
   Genes: HMPREF1433_RS03245
   MetaNetX MNXR1273

6. protoporphyrinogen oxidase (anaerobic), EC 1.3.3.4
   3 Fumarate + Protoporphyrinogen IX → Protoporphyrin + 3 Succinate  (cytoplasm)
   MetaNetX MNXR69778

7. alpha-ribazole 5-phosphate phosphatase, EC 3.1.3.-
   N1-(5-Phospho-alpha-D-ribosyl)-5,6-dimethylbenzimidazole + Water → hydrogenphosphate + N1-(alpha-D-ribosyl)-5,6-dimethylbenzimidazole  (cytoplasm)
   MetaNetX MNXR4671

8. uroporphyrinogen methyltransferase, EC 2.1.1.107
   2 S-Adenosyl-L-methionine + Uroporphyrinogen III → 2 S-Adenosyl-L-homocysteine + dihydrosirohydrochlorin + proton  (cytoplasm)
   MetaNetX MNXR5286

9. sirohydrochlorin dehydrogenase (NAD), EC 1.3.1.76, 2.1.1.107
   dihydrosirohydrochlorin + Nicotinamide adenine dinucleotide → proton + Nicotinamide adenine dinucleotide - reduced + sirohydrochlorin  (cytoplasm)
   MetaNetX MNXR69898

10. sirohydrochlorin ferrochelatase, EC 2.1.1.107, 1.3.1.76, 4.99.1.4
   Fe2+ + sirohydrochlorin → 3 proton + Siroheme  (cytoplasm)
   MetaNetX MNXR69900